Lactobacillus parabuchneri strain FAM23169 (Tjmoutinho/Lactobacillus): Porphyrin and chlorophyll metabolism
Organism: Lentilactobacillus parabuchneri
19 reactions and 5 genes.
The model file names no subsystems; reactions are grouped by the subsystem or pathway that their identifiers have in BiGG, VMH, KEGG or MetaCyc, so a group may be only a fragment of its pathway.

reaction | equation | compartment | EC | gene rule | PMID
rxn04052_c: precorrin-8X methylmutase | 2 H+ + Cobalt-precorrin 8 ⇌ Cobyrinate | cytosol | 5.4.1.2, 5.4.99.60 | 152331_._28_._peg_._1263 | -
rxn06979_c: cobyrinate:L-glutamine amido-ligase (ADP-forming) | 2 H2O + 2 ATP + 2 L-Glutamine + Cobyrinate ⇌ 2 ADP + 2 Phosphate + 2 L-Glutamate + 2 H+ + Cob(II)yrinate diamide | cytosol | 6.3.5.11 | 152331_._28_._peg_._2176 | -
rxn06937_c: L-Glutamate:tRNA(Glu) ligase (AMP-forming) | ATP + L-Glutamate + tRNA-Glu → PPi + AMP + H+ + L-Glutamyl-tRNA-Glu | cytosol | 6.1.1.17, 6.1.1.24 | 152331_._28_._peg_._1893 | -
rxn03512_c: Precorrin 8X 11,12-methylmutase | 3 H+ + Precorrin 8 ⇌ Hydrogenobyrinate | cytosol | 5.4.1.2, 5.4.99.61 | 152331_._28_._peg_._1263 | -
rxn02304_c: Protoporphyrinogen-IX:oxygen oxidoreductase | 6 H2O + 2 Protoporphyrin → 3 O2 + 2 ProtoporphyrinogenIX | cytosol | 1.3.3.4 | - | -
rxn02303_c: Coproporphyrinogen:oxygen oxidoreductase(decarboxylating) | 2 H2O + 2 CO2 + ProtoporphyrinogenIX → O2 + 2 H+ + CoproporphyrinogenIII | cytosol | 1.3.3.3 | - | -
rxn02288_c: Uroporphyrinogen-III carboxy-lyase | 4 CO2 + CoproporphyrinogenIII → 4 H+ + UroporphyrinogenIII | cytosol | 4.1.1.37 | - | -
rxn02287_c: S-Adenosyl-L-methionine:uroporphyrin-III C-methyltransferase | 2 S-Adenosyl-L-methionine + UroporphyrinogenIII → 2 S-Adenosyl-homocysteine + H+ + Precorrin 2 | cytosol | 2.1.1.107 | - | -
rxn02774_c: S-Adenosyl-L-methionine:uroporphyrin-III C-methyltransferase | NAD + Precorrin 2 → NADH + 2 H+ + Sirohydrochlorin | cytosol | 1.3.1.76 | - | -
rxn02056_c: S-Adenosyl-L-methionine:uroporphyrin-III C-methyltransferase | Sirohydrochlorin + Fe2+ → 2 H+ + Siroheme | cytosol | 4.99.1.4 | - | -
rxn02897_c: Nicotinate-nucleotide:dimethylbenzimidazole phospho-D-ribosyltransferase | Nicotinate ribonucleotide + Dimethylbenzimidazole → H+ + Niacin + alpha-Ribazole 5'-phosphate | cytosol | 2.4.2.21 | - | -
rxn03150_c: alpha-ribazole 5-phosphate phosphatase | H2O + alpha-Ribazole 5'-phosphate → Phosphate + alpha-Ribazole | cytosol | 3.1.3.73 | - | -
rxn03538_c: Adenosylcobalamin 5'-phosphate synthase | alpha-Ribazole + Adenosylcobinamide-GDP → H+ + GMP + Calomide | cytosol | 2.7.8.26 | - | -
rxn00056_c: Fe(II):oxygen oxidoreductase | 2 H2O + 4 fe3 → O2 + 4 H+ + 4 Fe2+ | cytosol | 1.16.3.1 | - | -
rxn00224_c: protoheme ferro-lyase (protoporphyrin-forming) | Protoporphyrin + Fe2+ ⇌ Heme + 2 H+ | cytosol | 4.99.1.1 | 152331_._28_._peg_._773 | -
rxn05029_c: ATP:cobinamide Cobeta-adenosyltransferase | ATP + H+ + Cobinamide → Triphosphate + Adenosyl cobinamide | cytosol | 2.5.1.17 | - | -
rxn03536_c: Adenosyl cobinamide kinase | ATP + Adenosyl cobinamide ⇌ ADP + H+ + Adenosyl cobinamide phosphate | cytosol | 2.7.1.156 | 152331_._28_._peg_._460 | -
rxn04413_c: rxn04413 | GTP + Adenosyl cobinamide ⇌ GDP + H+ + Adenosyl cobinamide phosphate | cytosol | 2.7.1.156 | 152331_._28_._peg_._460 | -
rxn03537_c: Adenosyl cobinamide phosphate guanyltransferase | GTP + Adenosyl cobinamide phosphate → PPi + H+ + Adenosylcobinamide-GDP | cytosol | 2.7.7.62 | - | -

Genes: 152331_._28_._peg_._1893, 152331_._28_._peg_._460, 152331_._28_._peg_._1263, 152331_._28_._peg_._2176, 152331_._28_._peg_._773